Sulfur Cysteine and methionine metabolism in Synechocystis sp. PCC 6803
Subsystem of blankName (emilpaulitz/PCM), a genome-scale metabolic model of Synechocystis sp. PCC 6803. It holds 26 reactions and 29 genes.

- Cys-Gly + H2O -> L-Cysteine + Glycine in the cytosol. L-cysteinylglycine dipeptidase (EC 3.4.11.1, 3.4.11.2, 3.4.11.23), encoded by sll1343 and sll2001 and slr0918 and slr0786 and sll0555.
- L-Cysteine [cytosol] + Cysteine enzyme [cytosol] -> L-Alanine [cytosol] + Sulfocysteine enzyme [cytosolicMembrane]. L-cysteine sulfurtransferase (EC 2.8.1.7), encoded by sll0704 or slr0077 or slr0387.
- 2-Oxoglutarate + L-Cysteine <-> L-Glutamate + Mercaptopyruvate in the cytosol. cysteine transaminase (EC 2.6.1.1), encoded by sll0402.
- 3-Phosphonooxypyruvate + L-Glutamate <-> 2-Oxoglutarate + O-Phospho-L-serine in the cytosol. phosphoserine aminotransferase (EC 2.6.1.52), encoded by sll1559.
- H2O + O-Phospho-L-serine -> 2 H+ + Orthophosphate + L-Serine in the cytosol. O-phospho-L-serine phosphohydrolase (EC 3.1.3.3), encoded by slr1124.
- Acetyl-CoA + L-Serine -> O-Acetyl-L-serine + CoA in the cytosol. serine O-acetyltransferase, irreversible (EC 2.3.1.30), encoded by slr1348.
- O-Acetyl-L-serine + Hydrogen sulfide -> Acetate + L-Cysteine + H+ in the cytosol. cysteine synthase (EC 2.5.1.47), encoded by sll0712 or slr1842.
- ATP + L-Cysteine + tRNA(Cys) -> AMP + L-Cysteinyl-tRNA(Cys) + Diphosphate in the cytosol. Cysteinyl-tRNA synthetase (EC 6.1.1.16), encoded by slr0958.
- Hydrogen cyanide + Mercaptopyruvate <-> H+ + Pyruvate + Thiocyanate in the cytosol. sulfurtransferase (mercaptopyruvate) (EC 2.8.1.1, 2.8.1.2), encoded by slr1184.
- Cyanide ion + Thiosulfate <-> Sulfite + Thiocyanate in the cytosol. sulfurtransferase (thiosulfate) (EC 2.8.1.1, 2.8.1.2), encoded by slr1184.
- 6 Reduced ferredoxin + 8 H+ + Sulfite -> 6 Oxidized ferredoxin + 3 H2O + Hydrogen sulfide in the cytosol. ferredoxin-sulfite reductase (EC 1.8.7.1), encoded by slr0963.
- O-Acetyl-L-homoserine + Hydrogen sulfide -> Acetate + H+ + L-Homocysteine in the cytosol. O-Acetyl-L-homoserine acetate-lyase (adding methanethiol) (EC 2.5.1.49), no gene assigned.
- 5-Methyltetrahydrofolate + L-Homocysteine -> H+ + L-Methionine + Tetrahydrofolate in the cytosol. methionine synthase irreversible (EC 2.1.1.13), encoded by slr0212.
- ATP + H2O + L-Methionine -> S-Adenosyl-L-methionine + Orthophosphate + Diphosphate in the cytosol. methionine adenosyltransferase (EC 2.5.1.6), encoded by sll0927.
- S-Adenosyl-L-methionine + DNA cytosine -> S-Adenosyl-L-homocysteine + DNA 5-methylcytosine + H+ in the cytosol. DNA (cytosine-5-)-methyltransferase (EC 2.1.1.37), encoded by slr0214.
- S-Adenosyl-L-homocysteine + H2O -> Adenosine + L-Homocysteine in the cytosol. adenosylhomocysteinase (EC 3.3.1.1), encoded by sll1234.
- ATP + L-Methionine + tRNA(Met) -> AMP + L-Methionyl-tRNA + Diphosphate in the cytosol. Methionyl-tRNA synthetase (EC 6.1.1.10), encoded by slr0649.
- 10-Formyltetrahydrofolate + L-Methionyl-tRNA -> N-Formylmethionyl-tRNA + H+ + Tetrahydrofolate in the cytosol. Methionyl-tRNA formyltransferase (EC 2.1.2.9), encoded by slr0070.
- Acetyl-CoA + L-Homoserine -> O-Acetyl-L-homoserine + CoA in the cytosol. homoserine O-trans-acetylase (EC 2.3.1.31), no gene assigned.
- 5''-Methylthioadenosine + Orthophosphate -> S-Methyl-5-thio-D-ribose 1-phosphate + Adenine in the cytosol. 5''-methylthioadenosine phosphorylase (EC 2.4.2.28), encoded by sll0135.
- S-Methyl-5-thio-D-ribose 1-phosphate <-> S-Methyl-5-thio-D-ribulose 1-phosphate in the cytosol. 5-methylthioribose-1-phosphate isomerase (EC 5.3.1.23), encoded by slr1938.
- ATP + H+ + Sulfate -> Adenylyl sulfate + Diphosphate in the cytosol. sulfate adenylyltransferase (EC 2.7.7.4), encoded by slr1165.
- Adenylyl sulfate + ATP -> ADP + H+ + 3''-Phosphoadenylyl sulfate in the cytosol. adenylyl-sulfate kinase (EC 2.7.1.25), encoded by slr0676.
- H2O + 3''-Phosphoadenylyl sulfate -> Adenylyl sulfate + Orthophosphate in the cytosol. phosphoadenylate 3'-nucleotidase (EC 3.1.3.7), encoded by sll0895.
- 3''-Phosphoadenylyl sulfate + Thioredoxin -> 2 H+ + Adenosine 3'',5''-bisphosphate + Sulfite + Thioredoxin disulfide in the cytosol. phosphoadenylyl-sulfate reductase (thioredoxin) (EC 1.8.4.8), encoded by slr1791.
- H2O + Adenosine 3'',5''-bisphosphate -> AMP + Orthophosphate in the cytosol. 3'',5''-bisphosphate nucleotidase (EC 1.3.3.7), encoded by sll0895.

Genes: slr0676, sll1234, sll0895, sll1343, sll2001, slr0918, slr0786, sll0555, sll0712, slr1842, sll0704, slr0077, slr0387, sll0402, slr0958, slr0214, slr0070, sll0927, slr0212, slr0649, slr1184, sll0135, slr1938, slr1791, slr1124, sll1559, slr1165, slr1348, slr0963